Anaplerotic Reactions in Shigella dysenteriae Sd197 (genome 300267.13)
Subsystem of BiGGr 300267_13, a genome-scale metabolic model of Shigella dysenteriae Sd197 (genome 300267.13). It holds 8 reactions and 10 genes.

- isocitrate(3-) → glyoxylate + succinate(2-) in the cytosol. Isocitrate lyase (EC 4.1.3.1), encoded by FGGLJMMG_04705.
- acetyl-CoA(4-) + glyoxylate + H2O → coenzyme A(4-) + hydron + (S)-malate(2-) in the cytosol. malate synthase (EC 2.3.3.9), encoded by FGGLJMMG_04707.
- (S)-malate(2-) + NAD(1-) → CO2 + NADH(2-) + pyruvate in the cytosol. malic enzyme (NAD) (EC 1.1.1.38, 1.1.1.39), encoded by FGGLJMMG_01748.
- (S)-malate(2-) + NADP(3-) → CO2 + NADPH(4-) + pyruvate in the cytosol. malic enzyme (NADP) (EC 1.1.1.40), encoded by FGGLJMMG_02903.
- H2O + triphosphate(4-) → hydron + phosphate + diphosphate(3-) in the cytosol. inorganic triphosphatase (EC 3.6.1.25), encoded by FGGLJMMG_02958 or FGGLJMMG_03230 or FGGLJMMG_03534.
- H2O + diphosphate(3-) → hydron + 2 phosphate in the cytosol. inorganic diphosphatase, encoded by FGGLJMMG_03230 or FGGLJMMG_02958 or FGGLJMMG_04849.
- ATP(4-) + oxaloacetate(2-) → ADP(3-) + CO2 + phosphonatoenolpyruvate in the cytosol. phosphoenolpyruvate carboxykinase (EC 4.1.1.49), encoded by FGGLJMMG_03995.
- CO2 + H2O + phosphonatoenolpyruvate → hydron + oxaloacetate(2-) + phosphate in the cytosol. phosphoenolpyruvate carboxylase (EC 4.1.1.31), encoded by FGGLJMMG_04120.